Pathway: Teichoic acid biosynthesis - Pedobacter sp. WC2423
KEGG pathway pedo00552
Organism: Pedobacter sp. WC2423 (Prokaryotes > Bacteria > Bacteroidota > Pedobacter)
The steps and any description are KEGG's general ones. This genome's genes are matched to them by orthology.
Only part of this genome's gene assignments is listed here.
Class: Metabolism > Glycan biosynthesis and metabolism

Genes:
  AB3G38_11545: LCP family protein [K01005; EC 2.7.8.-]
